D-galactosamine and N-acetyl-D-galactosamine degradation in Lactobacillus gasseri ATCC 33323 = JCM 1131
Subsystem of Generated by homology with MetaCyc database (JunGeng/Microbiota-D3), a genome-scale metabolic model of Lactobacillus gasseri ATCC 33323 = JCM 1131. It holds 3 reactions and 3 genes.

1. D-galactosamine-6-phosphate deaminase/isomerase
   D-Galactosamine 6-phosphate + H2O -> ammonium + D-tagatofuranose 6-phosphate  (system)
   Genes: LGAS_RS00560
   Evidence: PMID 22711537
   Rhea 47681

2. 6-phosphotagatose kinase;D-tagatose-6-phosphate kinase, EC 2.7.1.144
   ATP + D-tagatofuranose 6-phosphate -> ADP + H+ + D-tagatofuranose 1,6-bisphosphate  (system)
   Genes: pfkB
   Rhea 12421; KEGG R03236

3. tagatose-1,6-bisphosphate aldolase;D-tagatose-1,6-bisphosphate aldolase;D-tagatose-1,6-diphosphate aldolase, EC 4.1.2.40
   D-tagatofuranose 1,6-bisphosphate -> glycerone phosphate + D-glyceraldehyde 3-phosphate  (system)
   Genes: LGAS_RS00710
   Rhea 22949; KEGG R01069